Tyrosine metabolism in Burkholderia cepacia GG4
Subsystem of AGORA2 Burkholderia cepacia GG4, a genome-scale metabolic model of Burkholderia cepacia GG4, version 2.01. It holds 18 reactions and 44 genes.

1. 3, 4-Dihydroxyphenylethyleneglycol:NAD+ Oxidoreductase, EC 1.1.1.1
   3,4-Dihydroxymandelaldehyde + H+ + NADH <=> 3,4-Dihydroxyphenylethyleneglycol + NAD+  (cytosol)
   Genes: g.23290.CDS.5926 or g.23290.CDS.5939 or g.23290.CDS.5227 or g.23290.CDS.4297 or g.23290.CDS.868 or g.23290.CDS.5419 or g.23290.CDS.4876 or g.23290.CDS.965

2. 3-Hydroxyphenylacetate,NADH:oxygen oxidoreductase (3-hydroxylating), EC 1.14.13.3
   3-Hydroxyphenylacetate + H+ + NADH + O2 => (3,4-dihydroxyphenyl)acetate + H2O + NAD+  (cytosol)
   Genes: g.23290.CDS.5730

3. 3,4-dihydroxyphenylacetate 2,3-dioxygenase, EC 1.13.11.15
   (3,4-dihydroxyphenyl)acetate + O2 => 5-Carboxymethyl-2-hydroxymuconate semialdehyde + H+  (cytosol)
   Genes: g.23290.CDS.4663 or g.23290.CDS.4663

4. 4 carboxy 2 hydroxymuconate 6 semialdehyde dehydrogenase, EC 1.1.1.312
   5-Carboxymethyl-2-hydroxymuconate semialdehyde + H2O + NAD+ => 5-Carboxymethyl-2-hydroxymuconate + 2 H+ + NADH  (cytosol)
   Genes: g.23290.CDS.4747

5. 5 carboxymethyl 2 hydroxymuconate delta isomerase, EC 5.3.3.10
   5-Carboxymethyl-2-hydroxymuconate <=> 5-Carboxy-2-oxohept-3-enedioate  (cytosol)
   Genes: g.23290.CDS.4099

6. 5 carboxy 2 oxohept 3 enedioate decarboxylation, EC 4.1.1.68
   5-Carboxy-2-oxohept-3-enedioate + H+ => 2-Hydroxyhepta-2-4-dienedioate + CO2  (cytosol)
   Genes: g.23290.CDS.4905 or g.23290.CDS.4881

7. 2-hydroxyhepta-2,4-diene-1,7-dioate isomerase, EC 4.1.1.68
   2-Hydroxyhepta-2-4-dienedioate <=> 2-Oxohept-3-ene-1,7-dioate  (cytosol)
   Genes: g.23290.CDS.4881 or g.23290.CDS.4905

8. 2-oxo-hept-3-ene-1,7-dioate hydratase, EC 4.2.1.-
   2-Oxohept-3-ene-1,7-dioate + H2O => 2,4-Dihydroxyhept-2-enedioate  (cytosol)
   Genes: g.23290.CDS.4027

9. 4-hydroxyphenylacetate,nadh[c]:oxygen oxidoreductase (3-hydroxylating), EC 1.14.13.3
   4-hydroxyphenylacetate + H+ + NADH + O2 => (3,4-dihydroxyphenyl)acetate + H2O + NAD+  (cytosol)
   Genes: g.23290.CDS.5730

10. Arogenate dehydrogenase (NAD+), EC 1.3.1.43
   L-Arogenate + NAD+ <=> CO2 + NADH + L-tyrosine  (cytosol)
   Genes: 1009846.3.2582_23_6.peg or 1009846.3.2583_23_6.peg

11. Tyrosine Transaminase, EC 2.6.1.1, 2.6.1.5, 2.6.1.57, 2.6.1.9
   2-Oxoglutarate + L-tyrosine <=> 3-(4-hydroxyphenyl)pyruvate + L-glutamate  (cytosol)
   Genes: 1009846.3.1121_21.peg or 1009846.3.119_21.peg or 1009846.3.1250_21.peg or 1009846.3.1264_16_21.peg or 1009846.3.1264_16_21.peg or 1009846.3.1327_16.peg or 1009846.3.2022_21.peg or 1009846.3.2679_21.peg or 1009846.3.3225_20.peg or 1009846.3.3350_21.peg or 1009846.3.3485_21.peg or 1009846.3.3718_21.peg or 1009846.3.4038_21.peg or 1009846.3.4106_21.peg or 1009846.3.4147_21.peg or 1009846.3.4522_21.peg or 1009846.3.4646_21.peg or 1009846.3.4740_21.peg or 1009846.3.4835_21.peg or 1009846.3.670_20.peg

12. 4-Hydroxyphenylpyruvate:Oxygen Oxidoreductase, EC 1.13.11.27
   3-(4-hydroxyphenyl)pyruvate + O2 => CO2 + homogentisate  (cytosol)
   Genes: (g.23290.CDS.4616 or g.23290.CDS.5942 or g.23290.CDS.268) or (g.23290.CDS.4616 or g.23290.CDS.5942 or g.23290.CDS.268)

13. Homogentisate:Oxygen 1, 2-Oxidoreductase (Decyclizing), EC 1.13.11.5
   homogentisate + O2 => 4-maleylacetoacetate + H+  (cytosol)
   Genes: g.23290.CDS.2556

14. indolepyruvate ferredoxin oxidoreductase (hydroxyphenylpyvurate), EC 1.2.7.8
   3-(4-hydroxyphenyl)pyruvate + CoA + Oxidized ferredoxin + H+ <=> CO2 + Reduced ferredoxin + 4-Hydroxyphenylacetyl-CoA  (cytosol)

15. phenylacetate-CoA ligase (hydroxyphenylacetate), EC 6.2.1.-
   4-hydroxyphenylacetate + ATP + CoA <=> AMP + 4-Hydroxyphenylacetyl-CoA + Diphosphate  (cytosol)

16. Methylamine:(acceptor) oxidoreductase (deaminating)
   Oxidized ferredoxin + H2O + methylammonium => formaldehyde + Reduced ferredoxin + Ammonium  (cytosol)
   Genes: g.23290.CDS.3042 or (g.23290.CDS.3659 or g.23290.CDS.3288)

17. prephenate dehydrogenase, EC 1.3.1.12
   NAD+ + Prephenate => 3-(4-hydroxyphenyl)pyruvate + CO2 + NADH  (cytosol)
   Genes: 1009846.3.2582_23_6.peg or 1009846.3.2583_23_6.peg

18. PrephenateNADP+ oxidoreductase(decarboxylating), EC 1.3.1.13
   NADP+ + Prephenate => 3-(4-hydroxyphenyl)pyruvate + CO2 + NADPH  (cytosol)
   Genes: g.23290.CDS.2309